Aflatoxin biosynthesis in Melissococcus plutonius (strain DAT561)
Subsystem of Path2Models BMID000000141279, a genome-scale metabolic model of Melissococcus plutonius (strain DAT561). It holds 1 reaction and 4 genes.
The model assigns no subsystems; reactions are grouped by the KEGG pathway of their KEGG reaction, so a group may be only a fragment of its pathway. Arrows are two-way because the pipeline did not curate directions.

reaction | equation | compartment | EC | gene rule | PMID
MNXR358_i: Acetyl-CoA:carbon-dioxide ligase (ADP-forming) | H(+) + malonyl-CoA(5-) + ADP + phosphate ⇌ acetyl-CoA(4-) + ATP + bicarbonate | intracellular | 6.4.1.2 | MPD5_1338 or MPD5_1339 or MPD5_1340 or MPD5_1342 | -